Pathway: Novobiocin biosynthesis - Helicobacter pylori HPAG1
KEGG pathway hpa00401
Organism: Helicobacter pylori HPAG1 (Prokaryotes > Bacteria > Campylobacterota > Helicobacter)
Derived from the reference map by orthology, which does not show that the pathway is active here.
Class: Metabolism > Biosynthesis of other secondary metabolites

[Reactions]
  L-Tyrosine <=> 3-(4-Hydroxyphenyl)pyruvate. L-Tyrosine + 2-Oxoglutarate <=> 3-(4-Hydroxyphenyl)pyruvate + L-Glutamate (R00734, EC 2.6.1.1). Catalysed by aspartate aminotransferase: HPAG1_0655.
  Prephenate => 3-(4-Hydroxyphenyl)pyruvate. Prephenate + NAD+ <=> 3-(4-Hydroxyphenyl)pyruvate + CO2 + NADH + H+ (R01728, EC 1.3.1.12). Catalysed by prephenate dehydrogenase: HPAG1_1326.
